One subsystem of AGORA2 Succiniclasticum ruminis DSM 9236, a genome-scale metabolic model of Succiniclasticum ruminis DSM 9236, version 2.01: 111 reactions and 8 genes.

1. 10-methyl-undecanoyl-ACPmalonyl-[acyl-carrier-protein] C-acyltransferase (decarboxylating), EC 2.3.1.41
   10-methyl-undecanoyl-ACP + proton + Malonyl-[acyl-carrier protein] → 12-methyl-3-oxo-tridecanoyl-ACP + acyl carrier protein + Carbon dioxide  (cytosol)
   Genes: BM159_RS04685 and BM159_RS04710
   MetaNetX MNXR47572

2. 12-methyl-3-oxo-tridecanoyl-ACPNADP+ oxidoreductase, EC 1.1.1.100
   12-methyl-3-oxo-tridecanoyl-ACP + proton + Nicotinamide adenine dinucleotide phosphate - reduced ⇌ 12-methyl-3-hydroxy-tridecanoyl-ACP + Nicotinamide adenine dinucleotide phosphate  (cytosol)
   Genes: BM159_RS04695 or BM159_RS05480
   MetaNetX MNXR27700

3. 12-methyl-tridecanoyl-ACPmalonyl-[acyl-carrier-protein] C-acyltransferase (decarboxylating), EC 2.3.1.41
   12-methyl-tridecanoyl-ACP + proton + Malonyl-[acyl-carrier protein] → 14-methyl-3-oxo-pentadecanoyl-ACP + acyl carrier protein + Carbon dioxide  (cytosol)
   Genes: BM159_RS04710 and BM159_RS04685
   MetaNetX MNXR47573

4. 14-methyl-3-oxo-pentadecanoyl-ACPNADP+ oxidoreductase, EC 1.1.1.100
   14-methyl-3-oxo-pentadecanoyl-ACP + proton + Nicotinamide adenine dinucleotide phosphate - reduced ⇌ 14-methyl-3-hydroxy-pentadecanoyl-ACP + Nicotinamide adenine dinucleotide phosphate  (cytosol)
   Genes: BM159_RS05480 or BM159_RS04695
   MetaNetX MNXR27704

5. 2-methylpropionyl-ACPmalonyl-[acyl-carrier-protein] C-acyltransferase (decarboxylating), EC 2.3.1.41
   2-methylpropionyl-ACP,isobutyryl-ACP + proton + Malonyl-[acyl-carrier protein] → 4-methyl-3-oxo-pentanoyl-ACP + acyl carrier protein + Carbon dioxide  (cytosol)
   Genes: BM159_RS04685 and BM159_RS04710
   MetaNetX MNXR47568

6. 4-methyl-3-oxo-pentanoyl-ACPNADP+ oxidoreductase, EC 1.1.1.100
   4-methyl-3-oxo-pentanoyl-ACP + proton + Nicotinamide adenine dinucleotide phosphate - reduced ⇌ 4-methyl-3-hydroxy-pentanoyl-ACP + Nicotinamide adenine dinucleotide phosphate  (cytosol)
   Genes: BM159_RS05480 or BM159_RS04695
   MetaNetX MNXR27684

7. 3-methylbutanoyl-ACPmalonyl-[acyl-carrier-protein] C-acyltransferase (decarboxylating), EC 2.3.1.41
   3-methylbutanoyl-ACP,isovaleryl-ACP + proton + Malonyl-[acyl-carrier protein] → 5-methyl-3-oxo-hexanoyl-ACP + acyl carrier protein + Carbon dioxide  (cytosol)
   Genes: BM159_RS04685 and BM159_RS04710
   MetaNetX MNXR47561

8. 5-methyl-3-oxo-hexanoyl-ACPNADP+ oxidoreductase, EC 1.1.1.100
   5-methyl-3-oxo-hexanoyl-ACP + proton + Nicotinamide adenine dinucleotide phosphate - reduced ⇌ 5-methyl-3-hydroxy-hexanoyl-ACP + Nicotinamide adenine dinucleotide phosphate  (cytosol)
   Genes: BM159_RS04695 or BM159_RS05480
   MetaNetX MNXR27659

9. 5-methyl-3-hydroxy-hexanoyl-ACP hydro-lyase, EC 4.2.1.59
   5-methyl-3-hydroxy-hexanoyl-ACP → 5-methyl-trans-hex-2-enoyl-ACP + Water  (cytosol)
   MetaNetX MNXR27660

10. 5mthex2eACP[c][e]:nad[c]P+ oxidoreductase (A-specific), EC 1.3.1.10
   5-methyl-trans-hex-2-enoyl-ACP + proton + Nicotinamide adenine dinucleotide phosphate - reduced → 5-methyl-hexanoyl-ACP + Nicotinamide adenine dinucleotide phosphate  (cytosol)
   MetaNetX MNXR27661

11. 5-methyl-hexanoyl-ACPmalonyl-[acyl-carrier-protein] C-acyltransferase (decarboxylating), EC 2.3.1.41
   5-methyl-hexanoyl-ACP + proton + Malonyl-[acyl-carrier protein] → 7-methyl-3-oxo-octanoyl-ACP + acyl carrier protein + Carbon dioxide  (cytosol)
   Genes: BM159_RS04710 and BM159_RS04685
   MetaNetX MNXR47562

12. 7-methyl-3-oxo-octanoyl-ACPNADP+ oxidoreductase, EC 1.1.1.100
   7-methyl-3-oxo-octanoyl-ACP + proton + Nicotinamide adenine dinucleotide phosphate - reduced ⇌ 7-methyl-3-hydroxy-octanoyl-ACP + Nicotinamide adenine dinucleotide phosphate  (cytosol)
   Genes: BM159_RS05480 or BM159_RS04695
   MetaNetX MNXR27663

13. 7-methyl-3-hydroxy-octanoyl-ACP hydro-lyase, EC 4.2.1.59
   7-methyl-3-hydroxy-octanoyl-ACP → 7-methyl-trans-oct-2-enoyl-ACP + Water  (cytosol)
   MetaNetX MNXR27664

14. 7mtoct2eACP[c][e]:nad[c]P+ oxidoreductase (A-specific), EC 1.3.1.10
   7-methyl-trans-oct-2-enoyl-ACP + proton + Nicotinamide adenine dinucleotide phosphate - reduced → 7-methyl-octanoyl-ACP + Nicotinamide adenine dinucleotide phosphate  (cytosol)
   MetaNetX MNXR27665

15. 7-methyl-octanoyl-ACPmalonyl-[acyl-carrier-protein] C-acyltransferase (decarboxylating), EC 2.3.1.41
   7-methyl-octanoyl-ACP + proton + Malonyl-[acyl-carrier protein] → 9-methyl-3-oxo-decanoyl-ACP + acyl carrier protein + Carbon dioxide  (cytosol)
   Genes: BM159_RS04685 and BM159_RS04710
   MetaNetX MNXR47563

16. 9-methyl-3-oxo-decanoyl-ACPNADP+ oxidoreductase, EC 1.1.1.100
   9-methyl-3-oxo-decanoyl-ACP + proton + Nicotinamide adenine dinucleotide phosphate - reduced ⇌ 9-methyl-3-hydroxy-decanoyl-ACP + Nicotinamide adenine dinucleotide phosphate  (cytosol)
   Genes: BM159_RS04695 or BM159_RS05480
   MetaNetX MNXR27667

17. 9-methyl-3-hydroxy-decanoyl-ACP hydro-lyase, EC 4.2.1.59
   9-methyl-3-hydroxy-decanoyl-ACP → 9-methyl-trans-dec-2-enoyl-ACP + Water  (cytosol)
   MetaNetX MNXR27668

18. 9-methyl-trans-dec-2-enoyl-ACPNAD+ oxidoreductase (A-specific), EC 1.3.1.9
   9-methyl-trans-dec-2-enoyl-ACP + proton + Nicotinamide adenine dinucleotide - reduced → 9-methyl-decanoyl-ACP + Nicotinamide adenine dinucleotide  (cytosol)
   MetaNetX MNXR27715

19. 9-methyl-decanoyl-ACPmalonyl-[acyl-carrier-protein] C-acyltransferase (decarboxylating), EC 2.3.1.41
   9-methyl-decanoyl-ACP + proton + Malonyl-[acyl-carrier protein] → 11-methyl-3-oxo-dodecanoyl-ACP + acyl carrier protein + Carbon dioxide  (cytosol)
   Genes: BM159_RS04685 and BM159_RS04710
   MetaNetX MNXR47564

20. 11-methyl-3-oxo-dodecanoyl-ACPNADP+ oxidoreductase, EC 1.1.1.100
   11-methyl-3-oxo-dodecanoyl-ACP + proton + Nicotinamide adenine dinucleotide phosphate - reduced ⇌ 11-methyl-3-hydroxy-dodecanoyl-ACP + Nicotinamide adenine dinucleotide phosphate  (cytosol)
   Genes: BM159_RS05480 or BM159_RS04695
   MetaNetX MNXR27671

21. 11-methyl-3-hydroxy-dodecanoyl-ACP hydro-lyase, EC 4.2.1.59
   11-methyl-3-hydroxy-dodecanoyl-ACP → 11-methyl-trans-dodec-2-enoyl-ACP + Water  (cytosol)
   MetaNetX MNXR27672

22. 11-methyl-trans-dodec-2-enoyl-ACPNAD+ oxidoreductase (A-specific), EC 1.3.1.9
   11-methyl-trans-dodec-2-enoyl-ACP + proton + Nicotinamide adenine dinucleotide - reduced → 11-methyl-dodecanoyl-ACP + Nicotinamide adenine dinucleotide  (cytosol)
   MetaNetX MNXR27716

23. 11-methyl-dodecanoyl-ACPmalonyl-[acyl-carrier-protein] C-acyltransferase (decarboxylating), EC 2.3.1.41
   11-methyl-dodecanoyl-ACP + proton + Malonyl-[acyl-carrier protein] → 13-methyl-3-oxo-tetra-decanoyl-ACP + acyl carrier protein + Carbon dioxide  (cytosol)
   Genes: BM159_RS04685 and BM159_RS04710
   MetaNetX MNXR47565

24. 13-methyl-3-oxo-tetra-decanoyl-ACPNADP+ oxidoreductase, EC 1.1.1.100
   13-methyl-3-oxo-tetra-decanoyl-ACP + proton + Nicotinamide adenine dinucleotide phosphate - reduced ⇌ 13-methyl-3-hydroxy-tetra-decanoyl-ACP + Nicotinamide adenine dinucleotide phosphate  (cytosol)
   Genes: BM159_RS04695 or BM159_RS05480
   MetaNetX MNXR27675

25. 13-methyl-3-hydroxy-tetra-decanoyl-ACP hydro-lyase, EC 4.2.1.59
   13-methyl-3-hydroxy-tetra-decanoyl-ACP → 13-methyl-trans-tetra-dec-2-enoyl-ACP + Water  (cytosol)
   MetaNetX MNXR27676

26. 13-methyl-trans-tetra-dec-2-enoyl-ACPNAD+ oxidoreductase (A-specific), EC 1.3.1.9
   13-methyl-trans-tetra-dec-2-enoyl-ACP + proton + Nicotinamide adenine dinucleotide - reduced → 13-methyl-tetra-decanoyl-ACP + Nicotinamide adenine dinucleotide  (cytosol)
   MetaNetX MNXR27717

27. 13-methyl-tetra-decanoyl-ACPmalonyl-[acyl-carrier-protein] C-acyltransferase (decarboxylating), EC 2.3.1.41
   13-methyl-tetra-decanoyl-ACP + proton + Malonyl-[acyl-carrier protein] → 15-methyl-3-oxo-hexa-decanoyl-ACP + acyl carrier protein + Carbon dioxide  (cytosol)
   Genes: BM159_RS04685 and BM159_RS04710
   MetaNetX MNXR47566

28. 15-methyl-3-oxo-hexa-decanoyl-ACPNADP+ oxidoreductase, EC 1.1.1.100
   15-methyl-3-oxo-hexa-decanoyl-ACP + proton + Nicotinamide adenine dinucleotide phosphate - reduced ⇌ 15-methyl-3-hydroxy-hexa-decanoyl-ACP + Nicotinamide adenine dinucleotide phosphate  (cytosol)
   Genes: BM159_RS04695 or BM159_RS05480
   MetaNetX MNXR27679

29. 15-methyl-3-hydroxy-hexa-decanoyl-ACP hydro-lyase, EC 4.2.1.59
   15-methyl-3-hydroxy-hexa-decanoyl-ACP → 15-methyl-trans-hexa-dec-2-enoyl-ACP + Water  (cytosol)
   MetaNetX MNXR27680

30. 15mtpalm2eACP[c][e]:nad[c]P+ oxidoreductase (A-specific), EC 1.3.1.10
   15-methyl-trans-hexa-dec-2-enoyl-ACP + proton + Nicotinamide adenine dinucleotide phosphate - reduced → 15-methyl-hexa-decanoyl-ACP + Nicotinamide adenine dinucleotide phosphate  (cytosol)
   MetaNetX MNXR27681

31. 4-methyl-3-oxo-hexanoyl-ACPmalonyl-[acyl-carrier-protein] C-acyltransferase (decarboxylating), EC 2.3.1.41
   2-methylbutanoyl-ACP,2-methylbutyryl-ACP + proton + Malonyl-[acyl-carrier protein] → 4-methyl-3-oxo-hexanoyl-ACP + acyl carrier protein + Carbon dioxide  (cytosol)
   Genes: BM159_RS04710 and BM159_RS04685
   MetaNetX MNXR47554

32. 4-methyl-3-oxo-hexanoyl-ACPNADP+ oxidoreductase, EC 1.1.1.100
   4-methyl-3-oxo-hexanoyl-ACP + proton + Nicotinamide adenine dinucleotide phosphate - reduced ⇌ 4-methyl-3-hydroxy-hexanoyl-ACP + Nicotinamide adenine dinucleotide phosphate  (cytosol)
   Genes: BM159_RS05480 or BM159_RS04695
   MetaNetX MNXR27634

33. 4-methyl-3-hydroxy-hexanoyl-ACP hydro-lyase, EC 4.2.1.59
   4-methyl-3-hydroxy-hexanoyl-ACP → 4-methyl-trans-hex-2-enoyl-ACP + Water  (cytosol)
   MetaNetX MNXR27635

34. 4mthex2eACP[c][e]:nad[c]P+ oxidoreductase (A-specific), EC 1.3.1.10
   4-methyl-trans-hex-2-enoyl-ACP + proton + Nicotinamide adenine dinucleotide phosphate - reduced → 4-methyl-hexanoyl-ACP + Nicotinamide adenine dinucleotide phosphate  (cytosol)
   MetaNetX MNXR27636

35. 4-methyl-hexanoyl-ACPmalonyl-[acyl-carrier-protein] C-acyltransferase (decarboxylating), EC 2.3.1.41
   4-methyl-hexanoyl-ACP + proton + Malonyl-[acyl-carrier protein] → 6-methyl-3-oxo-octanoyl-ACP + acyl carrier protein + Carbon dioxide  (cytosol)
   Genes: BM159_RS04710 and BM159_RS04685
   MetaNetX MNXR47555

36. 6-methyl-3-oxo-octanoyl-ACPNADP+ oxidoreductase, EC 1.1.1.100
   6-methyl-3-oxo-octanoyl-ACP + proton + Nicotinamide adenine dinucleotide phosphate - reduced ⇌ 6-methyl-3-hydroxy-octanoyl-ACP + Nicotinamide adenine dinucleotide phosphate  (cytosol)
   Genes: BM159_RS04695 or BM159_RS05480
   MetaNetX MNXR27638

37. 6-methyl-3-hydroxy-octanoyl-ACP hydro-lyase, EC 4.2.1.59
   6-methyl-3-hydroxy-octanoyl-ACP → 6-methyl-trans-oct-2-enoyl-ACP + Water  (cytosol)
   MetaNetX MNXR27639

38. 6-methyl-trans-oct-2-enoyl-ACPNAD+ oxidoreductase (A-specific), EC 1.3.1.9
   6-methyl-trans-oct-2-enoyl-ACP + proton + Nicotinamide adenine dinucleotide - reduced → 6-methyl-octanoyl-ACP + Nicotinamide adenine dinucleotide  (cytosol)
   MetaNetX MNXR27708

39. 6-methyl-octanoyl-ACPmalonyl-[acyl-carrier-protein] C-acyltransferase (decarboxylating), EC 2.3.1.41
   6-methyl-octanoyl-ACP + proton + Malonyl-[acyl-carrier protein] → 8-methyl-3-oxo-decanoyl-ACP + acyl carrier protein + Carbon dioxide  (cytosol)
   Genes: BM159_RS04710 and BM159_RS04685
   MetaNetX MNXR47556

40. 8-methyl-3-oxo-decanoyl-ACPNADP+ oxidoreductase, EC 1.1.1.100
   8-methyl-3-oxo-decanoyl-ACP + proton + Nicotinamide adenine dinucleotide phosphate - reduced ⇌ 8-methyl-3-hydroxy-decanoyl-ACP + Nicotinamide adenine dinucleotide phosphate  (cytosol)
   Genes: BM159_RS04695 or BM159_RS05480
   MetaNetX MNXR27642

41. 8-methyl-3-hydroxy-decanoyl-ACP hydro-lyase, EC 4.2.1.59
   8-methyl-3-hydroxy-decanoyl-ACP → 8-methyl-trans-dec-2-enoyl-ACP + Water  (cytosol)
   MetaNetX MNXR27643

42. 8-methyl-trans-dec-2-enoyl-ACPNAD+ oxidoreductase (A-specific), EC 1.3.1.9
   8-methyl-trans-dec-2-enoyl-ACP + proton + Nicotinamide adenine dinucleotide - reduced → 8-methyl-decanoyl-ACP + Nicotinamide adenine dinucleotide  (cytosol)
   MetaNetX MNXR27709

43. 8-methyl-decanoyl-ACPmalonyl-[acyl-carrier-protein] C-acyltransferase (decarboxylating), EC 2.3.1.41
   8-methyl-decanoyl-ACP + proton + Malonyl-[acyl-carrier protein] → 10-methyl-3-oxo-dodecanoyl-ACP + acyl carrier protein + Carbon dioxide  (cytosol)
   Genes: BM159_RS04710 and BM159_RS04685
   MetaNetX MNXR47557

44. 10-methyl-3-oxo-dodecanoyl-ACPNADP+ oxidoreductase, EC 1.1.1.100
   10-methyl-3-oxo-dodecanoyl-ACP + proton + Nicotinamide adenine dinucleotide phosphate - reduced ⇌ 10-methyl-3-hydroxy-dodecanoyl-ACP + Nicotinamide adenine dinucleotide phosphate  (cytosol)
   Genes: BM159_RS04695 or BM159_RS05480
   MetaNetX MNXR27646

45. 10-methyl-3-hydroxy-dodecanoyl-ACP hydro-lyase, EC 4.2.1.59
   10-methyl-3-hydroxy-dodecanoyl-ACP → 10-methyl-trans-dodec-2-enoyl-ACP + Water  (cytosol)
   MetaNetX MNXR27647

46. 10mtddec2eACP[c][e]:nad[c]P+ oxidoreductase (A-specific), EC 1.3.1.10
   10-methyl-trans-dodec-2-enoyl-ACP + proton + Nicotinamide adenine dinucleotide phosphate - reduced → 10-methyl-dodecanoyl-ACP + Nicotinamide adenine dinucleotide phosphate  (cytosol)
   MetaNetX MNXR27648

47. 10-methyl-dodecanoyl-ACPmalonyl-[acyl-carrier-protein] C-acyltransferase (decarboxylating), EC 2.3.1.41
   10-methyl-dodecanoyl-ACP + proton + Malonyl-[acyl-carrier protein] → 12-methyl-3-oxo-tetra-decanoyl-ACP + acyl carrier protein + Carbon dioxide  (cytosol)
   Genes: BM159_RS04685 and BM159_RS04710
   MetaNetX MNXR47558

48. 12-methyl-3-oxo-tetra-decanoyl-ACPNADP+ oxidoreductase, EC 1.1.1.100
   12-methyl-3-oxo-tetra-decanoyl-ACP + proton + Nicotinamide adenine dinucleotide phosphate - reduced ⇌ 12-methyl-3-hydroxy-tetra-decanoyl-ACP + Nicotinamide adenine dinucleotide phosphate  (cytosol)
   Genes: BM159_RS05480 or BM159_RS04695
   MetaNetX MNXR27650

49. 12-methyl-3-hydroxy-tetra-decanoyl-ACP hydro-lyase, EC 4.2.1.59
   12-methyl-3-hydroxy-tetra-decanoyl-ACP → 12-methyl-trans-tetra-dec-2-enoyl-ACP + Water  (cytosol)
   MetaNetX MNXR27651

50. 12-methyl-trans-tetra-dec-2-enoyl-ACPNAD+ oxidoreductase (A-specific), EC 1.3.1.9
   12-methyl-trans-tetra-dec-2-enoyl-ACP + proton + Nicotinamide adenine dinucleotide - reduced → 12-methyl-tetra-decanoyl-ACP + Nicotinamide adenine dinucleotide  (cytosol)
   MetaNetX MNXR27711

51. 12-methyl-tetra-decanoyl-ACPmalonyl-[acyl-carrier-protein] C-acyltransferase (decarboxylating), EC 2.3.1.41
   12-methyl-tetra-decanoyl-ACP + proton + Malonyl-[acyl-carrier protein] → 14-methyl-3-oxo-hexa-decanoyl-ACP + acyl carrier protein + Carbon dioxide  (cytosol)
   Genes: BM159_RS04710 and BM159_RS04685
   MetaNetX MNXR47559

52. 14-methyl-3-oxo-hexa-decanoyl-ACPNADP+ oxidoreductase, EC 1.1.1.100
   14-methyl-3-oxo-hexa-decanoyl-ACP + proton + Nicotinamide adenine dinucleotide phosphate - reduced ⇌ 14-methyl-3-hydroxy-hexa-decanoyl-ACP + Nicotinamide adenine dinucleotide phosphate  (cytosol)
   Genes: BM159_RS05480 or BM159_RS04695
   MetaNetX MNXR27654

53. 14-methyl-3-hydroxy-hexa-decanoyl-ACP hydro-lyase, EC 4.2.1.59
   14-methyl-3-hydroxy-hexa-decanoyl-ACP → 14-methyl-trans-hexa-dec-2-enoyl-ACP + Water  (cytosol)
   MetaNetX MNXR27655

54. 14mtpalm2eACP[c][e]:nad[c]P+ oxidoreductase (A-specific), EC 1.3.1.10
   14-methyl-trans-hexa-dec-2-enoyl-ACP + proton + Nicotinamide adenine dinucleotide phosphate - reduced → 14-methyl-hexa-decanoyl-ACP + Nicotinamide adenine dinucleotide phosphate  (cytosol)
   MetaNetX MNXR27656

55. 4-methyl-pentanoyl-ACPmalonyl-[acyl-carrier-protein] C-acyltransferase (decarboxylating), EC 2.3.1.41
   4-methyl-pentanoyl-ACP + proton + Malonyl-[acyl-carrier protein] → 6-methyl-3-oxo-heptanoyl-ACP + acyl carrier protein + Carbon dioxide  (cytosol)
   Genes: BM159_RS04685 and BM159_RS04710
   MetaNetX MNXR47569

56. 6-methyl-3-oxo-heptanoyl-ACPNADP+ oxidoreductase, EC 1.1.1.100
   6-methyl-3-oxo-heptanoyl-ACP + proton + Nicotinamide adenine dinucleotide phosphate - reduced ⇌ 6-methyl-3-hydroxy-heptanoyl-ACP + Nicotinamide adenine dinucleotide phosphate  (cytosol)
   Genes: BM159_RS04695 or BM159_RS05480
   MetaNetX MNXR27688

57. 6-methyl-heptanoyl-ACPmalonyl-[acyl-carrier-protein] C-acyltransferase (decarboxylating), EC 2.3.1.41
   6-methyl-heptanoyl-ACP + proton + Malonyl-[acyl-carrier protein] → 8-methyl-3-oxo-nonanoyl-ACP + acyl carrier protein + Carbon dioxide  (cytosol)
   Genes: BM159_RS04710 and BM159_RS04685
   MetaNetX MNXR47570

58. 8-methyl-3-oxo-nonanoyl-ACPNADP+ oxidoreductase, EC 1.1.1.100
   8-methyl-3-oxo-nonanoyl-ACP + proton + Nicotinamide adenine dinucleotide phosphate - reduced ⇌ 8-methyl-3-hydroxy-nonanoyl-ACP + Nicotinamide adenine dinucleotide phosphate  (cytosol)
   Genes: BM159_RS05480 or BM159_RS04695
   MetaNetX MNXR27692

59. 8-methyl-nonanoyl-ACPmalonyl-[acyl-carrier-protein] C-acyltransferase (decarboxylating), EC 2.3.1.41
   8-methyl-nonanoyl-ACP + proton + Malonyl-[acyl-carrier protein] → 10-methyl-3-oxo-undecanoyl-ACP + acyl carrier protein + Carbon dioxide  (cytosol)
   Genes: BM159_RS04685 and BM159_RS04710
   MetaNetX MNXR47571

60. 10-methyl-3-oxo-undecanoyl-ACPNADP+ oxidoreductase, EC 1.1.1.100
   10-methyl-3-oxo-undecanoyl-ACP + proton + Nicotinamide adenine dinucleotide phosphate - reduced ⇌ 10-methyl-3-hydroxy-undecanoyl-ACP + Nicotinamide adenine dinucleotide phosphate  (cytosol)
   Genes: BM159_RS05480 or BM159_RS04695
   MetaNetX MNXR27696

61. 3-hydroxyacyl-CoA dehydratase (3-hydroxybutanoyl-CoA), EC 4.2.1.17
   (S)-3-hydroxybutanoyl-CoA(4-) ⇌ crotonoyl-CoA(4-) + Water  (cytosol)
   Genes: BM159_RS07400
   MetaNetX MNXR1863

62. 3-hydroxyacyl-CoA dehydratase (3-hydroxyisobutyryl-CoA), EC 4.2.1.17
   2-Methylprop-2-enoyl-CoA + Water → (S)-3-Hydroxyisobutyryl-CoA  (cytosol)
   Genes: BM159_RS07400
   MetaNetX MNXR32870

63. 3-hydroxyacyl-CoA dehydratase (3-hydroxyoctanoyl-CoA), EC 4.2.1.17
   (S)-3-Hydroxyoctanoyl-CoA ⇌ Water + trans-Oct-2-enoyl-CoA  (cytosol)
   Genes: BM159_RS07400
   MetaNetX MNXR1867

64. 3-hydroxyacyl-CoA dehydratase (3-hydroxydecanoyl-CoA), EC 4.2.1.17
   (S)-3-Hydroxydecanoyl-CoA ⇌ trans-Dec-2-enoyl-CoA + Water  (cytosol)
   Genes: BM159_RS07400
   MetaNetX MNXR1868

65. 3-hydroxyacyl-CoA dehydratase (3-hydroxydodecanoyl-CoA), EC 4.2.1.17
   (S)-3-Hydroxydodecanoyl-CoA ⇌ trans-Dodec-2-enoyl-CoA + Water  (cytosol)
   Genes: BM159_RS07400
   MetaNetX MNXR1869

66. 3-hydroxyacyl-CoA dehydratase (3-hydroxytetradecanoyl-CoA), EC 4.2.1.17
   (S)-3-Hydroxytetradecanoyl-CoA ⇌ Water + trans-Tetradec-2-enoyl-CoA  (cytosol)
   Genes: BM159_RS07400
   MetaNetX MNXR1870

67. 3-hydroxyacyl-CoA dehydratase (3-hydroxyhexadecanoyl-CoA), EC 4.2.1.17
   (S)-3-Hydroxyhexadecanoyl-CoA ⇌ Water + trans-Hexadec-2-enoyl-CoA  (cytosol)
   Genes: BM159_RS07400
   MetaNetX MNXR1871

68. 2-Methylprop-2-enoyl-CoA (2-Methylbut-2-enoyl-CoA), EC 4.2.1.17
   2-methylcrotonoyl-CoA(4-) + Water ⇌ (2S,3S)-3-hydroxy-2-methylbutanoyl-CoA(4-)  (cytosol)
   Genes: BM159_RS07400
   MetaNetX MNXR1873

69. Fatty-Acid- Coenzyme A Ligase (Tetradecanoate), EC 6.2.1.3
   ATP + Coenzyme A + tetradecanoate (n-C14:0) → AMP + Diphosphate + Tetradecanoyl-CoA (n-C14:0CoA)  (cytosol)
   Genes: BM159_RS09070 or BM159_RS11150 or BM159_RS05360

70. C160 Fatty Acid Activation, EC 6.2.1.3
   ATP + Coenzyme A + Hexadecanoate (n-C16:0) → AMP + Palmitoyl-CoA (n-C16:0CoA) + Diphosphate  (cytosol)
   Genes: BM159_RS05360 or BM159_RS11150 or BM159_RS09070

71. Fatty-Acid- Coenzyme A Ligase (Hexadecenoate)
   ATP + Coenzyme A + Hexadecenoate (n-C16:1) ⇌ AMP + Hexadecenoyl-CoA (n-C16:1CoA) + Diphosphate  (cytosol)
   Genes: BM159_RS09070 or BM159_RS11150 or BM159_RS05360
   MetaNetX MNXR99156

72. C180 Fatty Acid Activation, EC 6.2.1.3
   ATP + Coenzyme A + octadecanoate (n-C18:0) → AMP + Diphosphate + Stearoyl-CoA (n-C18:0CoA)  (cytosol)
   Genes: BM159_RS11150 or BM159_RS09070 or BM159_RS05360

73. C181 Fatty Acid Activation, EC 6.2.1.3
   ATP + Coenzyme A + octadecenoate (n-C18:1) → AMP + Octadecenoyl-CoA (n-C18:1CoA) + Diphosphate  (cytosol)
   Genes: BM159_RS11150 or BM159_RS09070 or BM159_RS05360

74. fatty-acid--CoA ligase (ANTEISO15), EC 6.2.1.3
   ATP + Coenzyme A + Fatty acid (Anteiso-C15:0) ⇌ fa4coa,Anteiso-C15:0 CoA Anteisopentadecanoyl-CoA + AMP + Diphosphate  (cytosol)
   Genes: BM159_RS05360 or BM159_RS11150 or BM159_RS09070
   MetaNetX MNXR27602

75. fatty-acid--CoA ligase (ANTEISO17), EC 6.2.1.3
   ATP + Coenzyme A + Fatty acid (Anteiso-C17:0) ⇌ fa12coa,Anteiso-C17:0 CoA Anteisoheptadecanoyl-CoA + AMP + Diphosphate  (cytosol)
   Genes: BM159_RS05360 or BM159_RS11150 or BM159_RS09070
   MetaNetX MNXR27605

76. fatty-acid--CoA ligase (ISO14), EC 6.2.1.3
   ATP + Coenzyme A + Fatty acid (Iso-C14:0) ⇌ AMP + fa1coa,Iso-C14:0 CoA Isotetradecanoyl-CoA + Diphosphate  (cytosol)
   Genes: BM159_RS05360 or BM159_RS11150 or BM159_RS09070
   MetaNetX MNXR27601

77. fatty-acid--CoA ligase (ISO15), EC 6.2.1.3
   ATP + Coenzyme A + Fatty acid (Iso-C15:0) ⇌ AMP + fa3coa,Iso-C15:0 CoA Isopentadecanoyl-CoA + Diphosphate  (cytosol)
   Genes: BM159_RS05360 or BM159_RS11150 or BM159_RS09070
   MetaNetX MNXR27603

78. fatty-acid--CoA ligase (ISO16), EC 6.2.1.3
   ATP + Coenzyme A + Fatty acid (iso-C16:0) ⇌ AMP + fa6coa,Iso-C16:0 CoA Isohexadecanoyl-CoA + Diphosphate  (cytosol)
   Genes: BM159_RS05360 or BM159_RS11150 or BM159_RS09070
   MetaNetX MNXR27604

79. fatty-acid--CoA ligase (ISO17), EC 6.2.1.3
   ATP + Coenzyme A + Fatty acid (Iso-C17:0) ⇌ AMP + fa11coa, Iso-C17:0 CoA Isoheptadecanoyl-CoA + Diphosphate  (cytosol)
   Genes: BM159_RS05360 or BM159_RS11150 or BM159_RS09070
   MetaNetX MNXR27606

80. beta-ketoacyl-ACP synthase, EC 2.3.1.41
   Acetyl-ACP + proton + Malonyl-[acyl-carrier protein] → acyl carrier protein + Acetoacetyl-ACP + Carbon dioxide  (cytosol)
   Genes: BM159_RS04710 and BM159_RS04685
   MetaNetX MNXR83172

81. 3-oxoacyl-[acyl-carrier-protein] reductase (n-C4:0), EC 1.1.1.100
   Acetoacetyl-ACP + proton + Nicotinamide adenine dinucleotide phosphate - reduced ⇌ (3R)-3-Hydroxyacyl-[acyl-carrier protein] + Nicotinamide adenine dinucleotide phosphate  (cytosol)
   Genes: BM159_RS05480 or BM159_RS04695
   MetaNetX MNXR74285

82. 3-hydroxyacyl-[acyl-carrier-protein] dehydratase (n-C4:0), EC 4.2.1.59
   (3R)-3-Hydroxyacyl-[acyl-carrier protein] → But-2-enoyl-[acyl-carrier protein] + Water  (cytosol)
   MetaNetX MNXR71008

83. enoyl-[acyl-carrier-protein] reductase (NADH) (n-C4:0), EC 1.3.1.9
   But-2-enoyl-[acyl-carrier protein] + proton + Nicotinamide adenine dinucleotide - reduced → Butyryl-ACP (n-C4:0ACP) + Nicotinamide adenine dinucleotide  (cytosol)

84. 3-oxoacyl-[acyl-carrier-protein] synthase (n-C6:0), EC 2.3.1.41
   Butyryl-ACP (n-C4:0ACP) + proton + Malonyl-[acyl-carrier protein] → 3-Oxohexanoyl-[acyl-carrier protein] + acyl carrier protein + Carbon dioxide  (cytosol)
   Genes: BM159_RS04710 and BM159_RS04685
   MetaNetX MNXR81385

85. 3-oxoacyl-[acyl-carrier-protein] reductase (n-C6:0), EC 1.1.1.100
   3-Oxohexanoyl-[acyl-carrier protein] + proton + Nicotinamide adenine dinucleotide phosphate - reduced ⇌ (R)-3-Hydroxyhexanoyl-[acyl-carrier protein] + Nicotinamide adenine dinucleotide phosphate  (cytosol)
   Genes: BM159_RS04695 or BM159_RS05480
   MetaNetX MNXR68190

86. 3-hydroxyacyl-[acyl-carrier-protein] dehydratase (n-C6:0), EC 4.2.1.59
   (R)-3-Hydroxyhexanoyl-[acyl-carrier protein] → Water + trans-Hex-2-enoyl-[acyl-carrier protein]  (cytosol)
   MetaNetX MNXR68177

87. enoyl-[acyl-carrier-protein] reductase (NADH) (n-C6:0), EC 1.3.1.9
   proton + Nicotinamide adenine dinucleotide - reduced + trans-Hex-2-enoyl-[acyl-carrier protein] → Hexanoyl-ACP (n-C6:0ACP) + Nicotinamide adenine dinucleotide  (cytosol)
   MetaNetX MNXR68780

88. 3-oxoacyl-[acyl-carrier-protein] synthase (n-C8:0), EC 2.3.1.41
   proton + Hexanoyl-ACP (n-C6:0ACP) + Malonyl-[acyl-carrier protein] → 3-Oxooctanoyl-[acyl-carrier protein] + acyl carrier protein + Carbon dioxide  (cytosol)
   Genes: BM159_RS04710 and BM159_RS04685
   MetaNetX MNXR81386

89. 3-oxoacyl-[acyl-carrier-protein] reductase (n-C8:0), EC 1.1.1.100
   3-Oxooctanoyl-[acyl-carrier protein] + proton + Nicotinamide adenine dinucleotide phosphate - reduced ⇌ (R)-3-Hydroxyoctanoyl-[acyl-carrier protein] + Nicotinamide adenine dinucleotide phosphate  (cytosol)
   Genes: BM159_RS05480 or BM159_RS04695
   MetaNetX MNXR68191

90. 3-hydroxyacyl-[acyl-carrier-protein] dehydratase (n-C8:0), EC 4.2.1.59
   (R)-3-Hydroxyoctanoyl-[acyl-carrier protein] → Water + trans-Oct-2-enoyl-[acyl-carrier protein]  (cytosol)
   MetaNetX MNXR68178

91. enoyl-[acyl-carrier-protein] reductase (NADH) (n-C8:0), EC 1.3.1.9
   proton + Nicotinamide adenine dinucleotide - reduced + trans-Oct-2-enoyl-[acyl-carrier protein] → Nicotinamide adenine dinucleotide + Octanoyl-ACP (n-C8:0ACP)  (cytosol)
   MetaNetX MNXR68782

92. 3-oxoacyl-[acyl-carrier-protein] synthase (n-C10:0), EC 2.3.1.41
   proton + Malonyl-[acyl-carrier protein] + Octanoyl-ACP (n-C8:0ACP) → 3-Oxodecanoyl-[acyl-carrier protein] + acyl carrier protein + Carbon dioxide  (cytosol)
   Genes: BM159_RS04685 and BM159_RS04710
   MetaNetX MNXR81380

93. 3-oxoacyl-[acyl-carrier-protein] reductase (n-C10:0), EC 1.1.1.100
   3-Oxodecanoyl-[acyl-carrier protein] + proton + Nicotinamide adenine dinucleotide phosphate - reduced ⇌ (R)-3-Hydroxydecanoyl-[acyl-carrier protein] + Nicotinamide adenine dinucleotide phosphate  (cytosol)
   Genes: BM159_RS05480 or BM159_RS04695
   MetaNetX MNXR68183

94. 3-hydroxyacyl-[acyl-carrier-protein] dehydratase (n-C10:0), EC 4.2.1.59
   (R)-3-Hydroxydecanoyl-[acyl-carrier protein] → Water + trans-Dec-2-enoyl-[acyl-carrier protein]  (cytosol)
   MetaNetX MNXR68167

95. enoyl-[acyl-carrier-protein] reductase (NADH) (n-C10:0), EC 1.3.1.9
   proton + Nicotinamide adenine dinucleotide - reduced + trans-Dec-2-enoyl-[acyl-carrier protein] → Decanoyl-ACP (n-C10:0ACP) + Nicotinamide adenine dinucleotide  (cytosol)
   MetaNetX MNXR68768

96. 3-oxoacyl-[acyl-carrier-protein] synthase (n-C12:0), EC 2.3.1.41
   Decanoyl-ACP (n-C10:0ACP) + proton + Malonyl-[acyl-carrier protein] → 3-Oxododecanoyl-[acyl-carrier protein] + acyl carrier protein + Carbon dioxide  (cytosol)
   Genes: BM159_RS04710 and BM159_RS04685
   MetaNetX MNXR81381

97. 3-oxoacyl-[acyl-carrier-protein] reductase (n-C12:0), EC 1.1.1.100
   3-Oxododecanoyl-[acyl-carrier protein] + proton + Nicotinamide adenine dinucleotide phosphate - reduced ⇌ (R)-3-Hydroxydodecanoyl-[acyl-carrier protein] + Nicotinamide adenine dinucleotide phosphate  (cytosol)
   Genes: BM159_RS04695 or BM159_RS05480
   MetaNetX MNXR68184

98. 3-hydroxyacyl-[acyl-carrier-protein] dehydratase (n-C12:0), EC 4.2.1.59
   (R)-3-Hydroxydodecanoyl-[acyl-carrier protein] → Water + trans-Dodec-2-enoyl-[acyl-carrier protein]  (cytosol)
   MetaNetX MNXR68168

99. enoyl-[acyl-carrier-protein] reductase (NADH) (n-C12:0), EC 1.3.1.9
   proton + Nicotinamide adenine dinucleotide - reduced + trans-Dodec-2-enoyl-[acyl-carrier protein] → Dodecanoyl-ACP (n-C12:0ACP) + Nicotinamide adenine dinucleotide  (cytosol)
   MetaNetX MNXR68770

100. 3-oxoacyl-[acyl-carrier-protein] synthase (n-C14:0), EC 2.3.1.41
   Dodecanoyl-ACP (n-C12:0ACP) + proton + Malonyl-[acyl-carrier protein] → 3-Oxotetradecanoyl-[acyl-carrier protein] + acyl carrier protein + Carbon dioxide  (cytosol)
   Genes: BM159_RS04710 and BM159_RS04685
   MetaNetX MNXR81382

101. 3-oxoacyl-[acyl-carrier-protein] reductase (n-C14:0), EC 1.1.1.100
   3-Oxotetradecanoyl-[acyl-carrier protein] + proton + Nicotinamide adenine dinucleotide phosphate - reduced ⇌ (R)-3-Hydroxytetradecanoyl-[acyl-carrier protein] + Nicotinamide adenine dinucleotide phosphate  (cytosol)
   Genes: BM159_RS05480 or BM159_RS04695
   MetaNetX MNXR68185

102. 3-hydroxyacyl-[acyl-carrier-protein] dehydratase (n-C14:0), EC 4.2.1.59
   (R)-3-Hydroxytetradecanoyl-[acyl-carrier protein] → Water + trans-Tetradec-2-enoyl-[acyl-carrier protein]  (cytosol)
   MetaNetX MNXR68170

103. enoyl-[acyl-carrier-protein] reductase (NADH) (n-C14:0), EC 1.3.1.9
   proton + Nicotinamide adenine dinucleotide - reduced + trans-Tetradec-2-enoyl-[acyl-carrier protein] → Myristoyl-ACP (n-C14:0ACP) + Nicotinamide adenine dinucleotide  (cytosol)
   MetaNetX MNXR68773

104. 3-oxoacyl-[acyl-carrier-protein] synthase (n-C16:0), EC 2.3.1.41
   proton + Malonyl-[acyl-carrier protein] + Myristoyl-ACP (n-C14:0ACP) → 3-Oxohexadecanoyl-[acyl-carrier protein] + acyl carrier protein + Carbon dioxide  (cytosol)
   Genes: BM159_RS04685 and BM159_RS04710
   MetaNetX MNXR81383

105. 3-oxoacyl-[acyl-carrier-protein] reductase (n-C16:0), EC 1.1.1.100
   3-Oxohexadecanoyl-[acyl-carrier protein] + proton + Nicotinamide adenine dinucleotide phosphate - reduced ⇌ R-3-hydroxypalmitoyl-[acyl-carrier protein] + Nicotinamide adenine dinucleotide phosphate  (cytosol)
   Genes: BM159_RS04695 or BM159_RS05480
   MetaNetX MNXR68186

106. 3-hydroxyacyl-[acyl-carrier-protein] dehydratase (n-C16:0), EC 4.2.1.59
   R-3-hydroxypalmitoyl-[acyl-carrier protein] → Water + trans-Hexadec-2-enoyl-[acyl-carrier protein]  (cytosol)
   MetaNetX MNXR68172

107. enoyl-[acyl-carrier-protein] reductase (NADH) (n-C16:0), EC 1.3.1.9
   proton + Nicotinamide adenine dinucleotide - reduced + trans-Hexadec-2-enoyl-[acyl-carrier protein] → Nicotinamide adenine dinucleotide + Palmitoyl-ACP (n-C16:0ACP)  (cytosol)
   MetaNetX MNXR74372

108. 3-oxoacyl-[acyl-carrier-protein] synthase (n-C18:0), EC 2.3.1.41
   proton + Malonyl-[acyl-carrier protein] + Palmitoyl-ACP (n-C16:0ACP) → 3-Oxooctadecanoyl-[acyl-carrier protein] + acyl carrier protein + Carbon dioxide  (cytosol)
   Genes: BM159_RS04710 and BM159_RS04685
   MetaNetX MNXR79893

109. 3-oxoacyl-[acyl-carrier-protein] reductase (n-C18:0), EC 1.1.1.100
   3-Oxooctadecanoyl-[acyl-carrier protein] + proton + Nicotinamide adenine dinucleotide phosphate - reduced ⇌ (R)-3-Hydroxyoctadecanoyl-[acyl-carrier protein] + Nicotinamide adenine dinucleotide phosphate  (cytosol)
   Genes: BM159_RS05480 or BM159_RS04695
   MetaNetX MNXR27735

110. 3-hydroxyacyl-[acyl-carrier-protein] dehydratase (n-C18:0), EC 4.2.1.59
   (R)-3-Hydroxyoctadecanoyl-[acyl-carrier protein] → Water + trans-octadec-2-enoyl-[acyl-carrier protein]  (cytosol)
   MetaNetX MNXR27736

111. enoyl-[acyl-carrier-protein] reductase (NADH) (n-C18:0), EC 1.3.1.9
   proton + Nicotinamide adenine dinucleotide - reduced + trans-octadec-2-enoyl-[acyl-carrier protein] → Nicotinamide adenine dinucleotide + Octadecanoyl-ACP (n-C18:0ACP)  (cytosol)
   MetaNetX MNXR27738

Genes: BM159_RS05480, BM159_RS04695, BM159_RS04685, BM159_RS04710, BM159_RS07400, BM159_RS09070, BM159_RS11150, BM159_RS05360

Subsystem: Fatty acid synthesis